2702.435 (emmamglass/bacterialvaginosis_interactions): Phenylalanine, tyrosine and tryptophan biosynthesis
Organism: Gardnerella vaginalis
14 reactions and 12 genes.
The model file names no subsystems; reactions are grouped by the subsystem or pathway that their identifiers have in BiGG, VMH, KEGG or MetaCyc, so a group may be only a fragment of its pathway.
The model names genes by KEGG entries, such as daa:AKL17_1428. These are probably homologs, not this organism's own genes.

1. ANPRT (rxn38274_c), EC 2.4.2.18
   Anthranilate + PRPP → N-5-phosphoribosyl-anthranilate + PPi + H+  (cytosol)
   Genes: daa:AKL17_1428

2. N-(5-Phospho-beta-D-ribosyl)anthranilate ketol-isomerase (rxn02508_c), EC 5.3.1.24
   N-5-phosphoribosyl-anthranilate ⇌ 1-(2-carboxyphenylamino)-1-deoxyribulose 5-phosphate  (cytosol)

3. 1-(2-Carboxyphenylamino)-1-Deoxy-D-Ribulose-5-Phosphate Carboxy-Lyase(Cyclizing) (rxn02507_c), EC 4.1.1.48
   1-(2-carboxyphenylamino)-1-deoxyribulose 5-phosphate + H+ → Indoleglycerol phosphate + H2O + CO2  (cytosol)

4. L-Arogenate hydro-lyase (decarboxylating) (rxn19253_c), EC 4.2.1.51, 4.2.1.91
   Pretyrosine + H+ → L-Phenylalanine + H2O + CO2  (cytosol)
   Genes: bbay:A4V04_08065 or gvg:HMPREF0421_21122 or vbr:A6E01_16510

5. Shikimate 5-Dehydrogenase (rxn27110_c), EC 1.1.1.25, 1.1.1.282
   Shikimate + NADP ⇌ NADPH + H+ + 3-Dehydroshikimate  (cytosol)
   Genes: gvh:HMPREF9231_0799

6. 3-DEHYDROQUINATE-DEHYDRATASE-RXN (rxn30580_c), EC 4.2.1.10
   5-Dehydroquinate ⇌ 3-Dehydroshikimate + H2O  (cytosol)
   Genes: gvg:HMPREF0421_21085

7. ATP:shikimate 3-phosphotransferase (rxn38710_c), EC 2.7.1.71
   ATP + Shikimate ⇌ 3-phosphoshikimate + ADP + H+  (cytosol)
   Genes: gvg:HMPREF0421_21086

8. 3-Phosphoshikimate 1-Carboxyvinyltransferase (rxn33166_c), EC 2.5.1.19
   Phosphoenolpyruvate + 3-phosphoshikimate → Phosphate + 5-O--1-Carboxyvinyl-3-phosphoshikimate  (cytosol)
   Genes: gvg:HMPREF0421_20573

9. Chorismate Synthase (rxn32460_c), EC 4.2.3.5
   5-O--1-Carboxyvinyl-3-phosphoshikimate → Chorismate + Phosphate  (cytosol)
   Genes: gvg:HMPREF0421_21087

10. Chorismate Mutase (rxn33299_c), EC 5.4.99.5
   Chorismate → Prephenate  (cytosol)
   Genes: gvg:HMPREF0421_21122 or gvh:HMPREF9231_1339

11. Prephenate Dehydratase (rxn33346_c), EC 4.2.1.51, 4.2.1.91
   Prephenate + H+ → Phenylpyruvate + H2O + CO2  (cytosol)
   Genes: bbay:A4V04_08065 or gvg:HMPREF0421_21122 or vbr:A6E01_16510

12. Prephenate Dehydrogenase (rxn33078_c), EC 1.3.1.12
   NAD + Prephenate → NADH + CO2 + p-hydroxyphenylpyruvate  (cytosol)
   Genes: gvh:HMPREF9231_0416

13. Dahpsyn-Rxn.N (rxn38069_c), EC 2.5.1.54, 4.1.2.15
   H2O + Phosphoenolpyruvate + D-Erythrose4-phosphate → Phosphate + DAHP  (cytosol)
   Genes: gvg:HMPREF0421_20347

14. 3-Dehydroquinate-Synthase-Rxn.D (rxn32559_c), EC 4.2.3.4
   DAHP → Phosphate + 5-Dehydroquinate  (cytosol)
   Genes: gvg:HMPREF0421_21086